Butanoate metabolism, Carbon fixation pathways in prokaryotes in an organism or community that the file does not name
Subsystem of Automatically generated from KEGG database (eljungqvist/eciGEL), a genome-scale metabolic model of an organism or community that the file does not name. It holds 4 reactions and 2 genes.

reaction | equation | compartment | EC | gene rule | PMID
R09280: succinate-semialdehyde:NADP+ oxidoreductase (CoA-acylating) | NADPH + H+ + Succinyl-CoA + 0.145065 prot_AKU25377.1 => NADP+ + CoA + Succinate semialdehyde | cytosol | 1.2.1.76 | IB49_01455 | -
R09280_REV: succinate-semialdehyde:NADP+ oxidoreductase (CoA-acylating) (reversible) | NADP+ + CoA + Succinate semialdehyde + 0.821643 prot_AKU25377.1 => NADPH + H+ + Succinyl-CoA | cytosol | 1.2.1.76 | IB49_01455 | -
R09281_REV: 4-hydroxybutanoate:NADP+ oxidoreductase (reversible) | NADPH + H+ + Succinate semialdehyde + 0.732693 prot_AKU27941.1 => NADP+ + 4-Hydroxybutanoic acid | cytosol | 1.1.1.- | IB49_17995 | -
R09281: 4-hydroxybutanoate:NADP+ oxidoreductase | NADP+ + 4-Hydroxybutanoic acid + 1.38056 prot_AKU27941.1 => NADPH + H+ + Succinate semialdehyde | cytosol | 1.1.1.- | IB49_17995 | -